Cardiolipin Biosynthesis CL(18:1(11Z)/18:0/18:1(11Z)/18:0) (SMP0069958, PW070972)

Organism: Mus musculus
Category: Metabolic
Propagated by homology from PW029376

Description
Cardiolipin (CL) is an important component of the inner mitochondrial membrane where it constitutes about 20% of the total lipid composition. It is essential for the optimal function of numerous enzymes that are involved in mitochondrial energy metabolism (Wikipedia). Cardiolipin biosynthesis occurs mainly in the mitochondria, but there also exists an alternative synthesis route for CDP-diacylglycerol that takes place in the endoplasmic reticulum. This second route may supplement this pathway. All membrane-localized enzymes are coloured dark green in the image. First, dihydroxyacetone phosphate (or glycerone phosphate) from glycolysis is used by the cytosolic enzyme glycerol-3-phosphate dehydrogenase [NAD(+)] to synthesize sn-glycerol 3-phosphate. Second, the mitochondrial outer membrane enzyme glycerol-3-phosphate acyltransferase esterifies an acyl-group to the sn-1 position of sn-glycerol 3-phosphate to form 1-acyl-sn-glycerol 3-phosphate (lysophosphatidic acid or LPA). Third, the enzyme 1-acyl-sn-glycerol-3-phosphate acyltransferase converts LPA into phosphatidic acid (PA or 1,2-diacyl-sn-glycerol 3-phosphate) by esterifying an acyl-group to the sn-2 position of the glycerol backbone. PA is then transferred to the inner mitochondrial membrane to continue cardiolipin synthesis. Fourth, magnesium-dependent phosphatidate cytidylyltransferase catalyzes the conversion of PA into CDP-diacylglycerol. Fifth, CDP-diacylglycerol--glycerol-3-phosphate 3-phosphatidyltransferase synthesizes phosphatidylglycerophosphate (PGP). Sixth, phosphatidylglycerophosphatase and protein-tyrosine phosphatase dephosphorylates PGP to form phosphatidylglycerol (PG). Last, cardiolipin synthase catalyzes the synthesis of cardiolipin by transferring a phosphatidyl group from a second CDP-diacylglycerol to PG. It requires a divalent metal cation cofactor.

Steps
1. NADH + Dihydroxyacetone phosphate + Hydrogen Ion => NAD + Glycerol 3-phosphate; catalyst: Glycerol-3-phosphate dehydrogenase [NAD(+)], cytoplasmic (Gpd1)
2. Glycerol 3-phosphate + cis-Vaccenoyl-CoA => Coenzyme A + LPA(18:1(11Z)/0:0); catalyst: Glycerol-3-phosphate acyltransferase 1, mitochondrial (Gpam)
3. Stearoyl-CoA + LPA(18:1(11Z)/0:0) => Coenzyme A + PA(18:1(11Z)/18:0); catalyst: 1-acyl-sn-glycerol-3-phosphate acyltransferase epsilon (Agpat5)
4. Transport: PA(18:1(11Z)/18:0) [Mitochondrial Outer Membrane] => PA(18:1(11Z)/18:0) [Mitochondrial Inner Membrane]
5. Cytidine triphosphate + PA(18:1(11Z)/18:0) => CDP-DG(18:1(11Z)/18:0) + Pyrophosphate; catalyst: Phosphatidate cytidylyltransferase 2 (Cds2); EC 2.7.7.41
6. CDP-DG(18:1(11Z)/18:0) + Glycerol 3-phosphate => Cytidine monophosphate + PGP(18:1(11Z)/18:0); catalyst: CDP-diacylglycerol--glycerol-3-phosphate 3-phosphatidyltransferase, mitochondrial (Pgs1); EC 2.7.8.5
7. Water + PGP(18:1(11Z)/18:0) => Phosphate + PG(18:1(11Z)/18:0); catalyst: Phosphatidylglycerophosphatase and protein-tyrosine phosphatase 1 (Ptpmt1)
8. CDP-DG(18:1(11Z)/18:0) + PG(18:1(11Z)/18:0) => Cytidine monophosphate + CL(18:1(11Z)/18:0/18:1(11Z)/18:0); catalyst: Cardiolipin synthase (CMP-forming) (Crls1)

Linked pathways
Glycolysis via Dihydroxyacetone phosphate

Proteins
Glycerol-3-phosphate acyltransferase 1, mitochondrial (Gpam, Q61586); Phosphatidylglycerophosphatase and protein-tyrosine phosphatase 1 (Ptpmt1, Q66GT5); CDP-diacylglycerol--glycerol-3-phosphate 3-phosphatidyltransferase, mitochondrial (Pgs1, Q8BHF7); Phosphatidate cytidylyltransferase 2 (Cds2, Q99L43); 1-acyl-sn-glycerol-3-phosphate acyltransferase epsilon (Agpat5, Q9D1E8); Cardiolipin synthase (CMP-forming) (Crls1, Q80ZM8); Glycerol-3-phosphate dehydrogenase [NAD(+)], cytoplasmic (Gpd1, P13707)

Metabolites
CDP-DG(18:1(11Z)/18:0); CL(18:1(11Z)/18:0/18:1(11Z)/18:0); Coenzyme A; Cytidine monophosphate; Cytidine triphosphate; Dihydroxyacetone phosphate; Glycerol 3-phosphate; Hydrogen Ion; LPA(18:1(11Z)/0:0); NAD; NADH; PA(18:1(11Z)/18:0); PG(18:1(11Z)/18:0); PGP(18:1(11Z)/18:0); Phosphate; Pyrophosphate; Stearoyl-CoA; Water; cis-Vaccenoyl-CoA

References
PMID 22409430